One subsystem of Generated by homology with MetaCyc database (JunGeng/Microbiota-D3), a genome-scale metabolic model of Alistipes shahii WAL 8301: 4 reactions and 3 genes.

- IMP + H2O ⇌ 5-formamido-1-(5-phospho-D-ribosyl)-imidazole-4-carboxamide in the system. inosine monophosphate cyclohydrolase;IMP cyclohydrolase (EC 3.5.4.10), encoded by purH [WP_022061307.1]. Rhea 18448; KEGG R01127.
- 5-amino-1-(5-phospho-D-ribosyl)imidazole-4-carboxamide + FORMYL-THF-GLU-N ⇌ 5-formamido-1-(5-phospho-D-ribosyl)-imidazole-4-carboxamide + H4PteGlun in the system. phosphoribosylaminoimidazolecarboxamide formyltransferase;AICAR transformylase;aminoimidazole carboxamide ribonucleotide formyltransferase (EC 2.1.2.3), encoded by purH [WP_022061307.1]. Rhea 22195; KEGG R04560.
- ATP + L-aspartate + 5-amino-1-(5-phospho-D-ribosyl)imidazole-4-carboxylate → ADP + 5'-phosphoribosyl-4-(N-succinocarboxamide)-5-aminoimidazole + H+ + phosphate in the system. phosphoribosylaminoimidazole-succinocarboxamide synthase;phosphoribosylamidoimidazole-succinocarboxamide synthetase (EC 6.3.2.6), encoded by purC [WP_015547969.1]. Rhea 22628; KEGG R04591.
- 5'-phosphoribosyl-4-(N-succinocarboxamide)-5-aminoimidazole ⇌ 5-amino-1-(5-phospho-D-ribosyl)imidazole-4-carboxamide + fumarate in the system. adenylosuccinate lyase;SAICAR lyase;5'-phosphoribosyl-4-(N-succinocarboxamide)-5-aminoimidazole lyase (EC 4.3.2.2), encoded by purB [WP_015547451.1]. Rhea 23923; KEGG R04559.

Subsystem: inosine-5'-phosphate biosynthesis I